AGORA 1.03 Rudanella lutea DSM 19387: beta-Alanine metabolism
Organism: Rudanella lutea DSM 19387
4 reactions and 4 genes.

reaction | equation | compartment | EC | gene rule | PMID
ABUTD: Aminobutyraldehyde Dehydrogenase | 4-Aminobutanal + Water + Nicotinamide adenine dinucleotide -> 4-Aminobutanoate + 2 proton + Nicotinamide adenine dinucleotide - reduced | cytosol | 1.2.1.-, 1.2.1.19, 1.2.1.3 | (g.29244.CDS.4238 or g.29244.CDS.758) or g.29244.CDS.3070 | -
ABUTR: 4-Aminobutyraldehyde:nad[c]+ oxidoreductase | 4-Aminobutanal + Water + Nicotinamide adenine dinucleotide phosphate <-> 4-Aminobutanoate + 2 proton + Nicotinamide adenine dinucleotide phosphate - reduced | cytosol | - | g.29244.CDS.758 or g.29244.CDS.4238 | -
ASP1DC: Aspartate 1-Decarboxylase | L-aspartate(1-) + proton -> beta-alanine + carbon dioxide | cytosol | 4.1.1.11, 4.1.1.15 | 1089547.3.peg.4030 | -
BAMPPALDOX: Beta-Aminopropion Aldehyde:NAD+ Oxidoreductase | beta-Aminopropion aldehyde + Water + Nicotinamide adenine dinucleotide -> beta-alanine + 2 proton + Nicotinamide adenine dinucleotide - reduced | cytosol | - | g.29244.CDS.758 or g.29244.CDS.4238 | -

Genes: g.29244.CDS.4238, g.29244.CDS.758, g.29244.CDS.3070, 1089547.3.peg.4030